Os_PlantSeed_SEED_model (rtsantos3/RiceMM): One carbon pool by folate
Organism: Oryza sativa Japonica Group
14 reactions and 12 genes.
The model file names no subsystems; reactions are grouped by the subsystem or pathway that their identifiers have in BiGG, VMH, KEGG or MetaCyc, so a group may be only a fragment of its pathway.

reaction | equation | compartment | EC | gene rule | PMID
rxn00686_c0: 5,6,7,8-Tetrahydrofolate:NADP+ oxidoreductase | NADP + Tetrahydrofolate <-> NADPH + H+ + Dihydrofolate | cytosol | 1.5.1.3 | LOC_Os11g29390 or LOC_Os12g26060 | -
rxn00686_m0: 5,6,7,8-Tetrahydrofolate:NADP+ oxidoreductase | NADP + Tetrahydrofolate <-> NADPH + H+ + Dihydrofolate | matrix | 1.5.1.3 | unknown gene | -
rxn00690_c0: Formate:tetrahydrofolate ligase (ADP-forming) | ATP + Formate + Tetrahydrofolate <-> ADP + Phosphate + 10-Formyltetrahydrofolate | cytosol | 6.3.4.3 | LOC_Os09g27420 | -
rxn01211_c0: 5,10-Methenyltetrahydrofolate 5-hydrolase(decyclizing) | H2O + 5-10-Methenyltetrahydrofolate <-> H+ + 10-Formyltetrahydrofolate | cytosol | 3.5.4.9 | LOC_Os05g05830 | -
rxn00907_d0: 5,10-methylenetetrahydrofolate:NADP+ oxidoreductase | NADP + 5-10-Methylenetetrahydrofolate <-> NADPH + 5-10-Methenyltetrahydrofolate | stroma | 1.5.1.5 | LOC_Os02g02850 | -
rxn01211_d0: 5,10-Methenyltetrahydrofolate 5-hydrolase(decyclizing) | H2O + 5-10-Methenyltetrahydrofolate <-> H+ + 10-Formyltetrahydrofolate | stroma | 3.5.4.9 | LOC_Os02g02850 | -
rxn01652_d0: S-Aminomethyldihydrolipoylprotein:(6S)-tetrahydrofolate | H2O + 5-10-Methenyltetrahydrofolate <-> H+ + 5-Formyltetrahydrofolate | stroma | 2.1.2.10 | LOC_Os01g65410 or LOC_Os03g52840 or LOC_Os05g35440 | -
rxn00907_m0: 5,10-methylenetetrahydrofolate:NADP+ oxidoreductase | NADP + 5-10-Methylenetetrahydrofolate <-> NADPH + 5-10-Methenyltetrahydrofolate | matrix | 1.5.1.5 | unknown gene | -
rxn01211_m0: 5,10-Methenyltetrahydrofolate 5-hydrolase(decyclizing) | H2O + 5-10-Methenyltetrahydrofolate <-> H+ + 10-Formyltetrahydrofolate | matrix | 3.5.4.9 | unknown gene | -
rxn01652_m0: S-Aminomethyldihydrolipoylprotein:(6S)-tetrahydrofolate | H2O + 5-10-Methenyltetrahydrofolate <-> H+ + 5-Formyltetrahydrofolate | matrix | 2.1.2.10 | LOC_Os03g52840 | -
rxn01653_m0: 5-Formyltetrahydrofolate cyclo-ligase (ADP-forming) | ATP + 5-Formyltetrahydrofolate -> ADP + Phosphate + 5-10-Methenyltetrahydrofolate | matrix | 6.3.3.2 | LOC_Os07g39070 | -
rxn04954_c0: 5-methyltetrahydrofolate:NAD+ oxidoreductase | NAD + 5-Methyltetrahydrofolate <-> NADH + H+ + 5-10-Methylenetetrahydrofolate | cytosol | 1.5.1.20 | LOC_Os03g60090 | -
rxn00907_c0: 5,10-methylenetetrahydrofolate:NADP+ oxidoreductase | NADP + 5-10-Methylenetetrahydrofolate <-> NADPH + 5-10-Methenyltetrahydrofolate | cytosol | 1.5.1.5 | LOC_Os05g05830 | -
rxn01652_c0: S-Aminomethyldihydrolipoylprotein:(6S)-tetrahydrofolate | H2O + 5-10-Methenyltetrahydrofolate <-> H+ + 5-Formyltetrahydrofolate | cytosol | 2.1.2.10 | LOC_Os01g65410 or LOC_Os03g52840 or LOC_Os05g35440 or LOC_Os11g26860 or LOC_Os12g22030 | -

Genes: LOC_Os11g29390, LOC_Os12g26060, LOC_Os09g27420, LOC_Os05g05830, LOC_Os02g02850, LOC_Os01g65410, LOC_Os03g52840, LOC_Os05g35440, LOC_Os11g26860, LOC_Os12g22030, LOC_Os07g39070, LOC_Os03g60090